Path2Models BMID000000142337: Reactions with no subsystem
Organism: Pectobacterium carotovorum subsp. carotovorum PCC21
20 reactions and 52 genes.

- AH2 + fumarate(2-) <=> succinate(2-) + an oxidized electron acceptor in the intracellular. succinate:acceptor oxidoreductase (EC 1.3.99.1), encoded by PCC21_008180 or PCC21_012650 or PCC21_012660 or PCC21_012670 or PCC21_012680 or PCC21_024500 or PCC21_037470 or PCC21_037480 or PCC21_037490 or PCC21_037500. KEGG R00412.
- H(+) + thioredoxin + trioxidosulfanidosulfate(1-) + O-acetyl-L-serine zwitterion <=> thioredoxin disulfide + acetate + L-cysteine zwitterion + HSO(3)(-) in the intracellular. O3-acetyl-L-serine:thiosulfate 2-amino-2-carboxyethyltransferase (reducing, L-cysteine-forming) (EC 2.5.1.47, 2.5.1.49, 4.2.99.8), encoded by PCC21_007900 or PCC21_007980 or PCC21_010880 or PCC21_007280. KEGG R04859.
- citrate <=> acetate + oxaloacetate in the intracellular. citrate oxaloacetate-lyase (forming acetate from the pro-S carboxymethyl group of citrate) (EC 4.1.3.6), encoded by PCC21_017610 or PCC21_017620 or PCC21_017630 or PCC21_039000 or PCC21_012640 or PCC21_039040. KEGG R00362.
- 2 H2O + formaldehyde <=> methanol + hydrogen peroxide in the intracellular. methanol:hydrogen-peroxide oxidoreductase (EC 1.11.1.21, 1.11.1.6, 1.11.1.7), encoded by PCC21_025100. KEGG R00602.
- C15814 <=> C15815 in the intracellular. R07462 (EC 2.7.7.73), encoded by PCC21_002200. KEGG R07462.
- 2-iminoacetate + C15815 + L-tyrosine zwitterion <=> 4-methyl-5-(2-phosphonatooxyethyl)thiazole(2-) in the intracellular. R07465, encoded by PCC21_002180. KEGG R07465.
- 4-methyl-5-(2-phosphonatooxyethyl)thiazole(2-) <=> C15815 + 1-deoxy-D-xylulose 5-phosphate(2-) + L-tyrosine zwitterion in the intracellular. R07464, encoded by PCC21_002180 or PCC21_002160. KEGG R07464.
- H2O + cystathionine <=> homocysteine zwitterion + NH4(+) + pyruvate in the intracellular. Cystathionine L-homocysteine-lyase (deaminating) (EC 4.4.1.8), encoded by PCC21_003560. KEGG R01285.
- pyruvate + 2-Hydroxyethyl-ThPP <=> H(+) + 2-acetyllactate + Thiamine diphosphate in the intracellular. 2-Acetolactate pyruvate-lyase (carboxylating) (EC 2.2.1.6), encoded by PCC21_006500 or PCC21_035990 or PCC21_036000 or PCC21_036220 or PCC21_036230 or PCC21_040110 or PCC21_040120. KEGG R03050, R04672.
- CoA + pyruvate + NAD(+) <=> NADH(2-) + CO(2) + acetyl-CoA(4-) in the intracellular. pyruvate:NAD+ 2-oxidoreductase (CoA-acetylating) (EC 1.2.1.-, 1.2.1.51, 1.2.4.1, 1.8.1.4, 2.3.1.12), encoded by PCC21_017360 or PCC21_035580 or PCC21_035590 or PCC21_035600. KEGG R00209.
- acetyl-CoA(4-) + Carboxybiotin-carboxyl-carrier protein <=> malonyl-CoA(5-) + Holo-[carboxylase] in the intracellular. Acetyl-CoA:carbon-dioxide ligase (ADP-forming) (EC 6.4.1.2), encoded by PCC21_002550 or PCC21_002560 or PCC21_009900 or PCC21_028670. KEGG R04386.
- ATP + bicarbonate + Holo-[carboxylase] <=> Carboxybiotin-carboxyl-carrier protein + ADP + phosphate in the intracellular. biotin-carboxyl-carrier-protein:carbon-dioxide ligase (ADP-forming) (EC 6.3.4.14), encoded by PCC21_002550 or PCC21_002560 or PCC21_009900 or PCC21_028670. KEGG R04385.
- CoA + 2-oxoglutarate + NAD(+) <=> NADH(2-) + CO(2) + succinyl-CoA(5-) in the intracellular. 2-Oxoglutarate dehydrogenase complex (EC 1.2.1.52, 1.2.4.2, 1.8.1.4, 2.3.1.61), encoded by PCC21_012690 or PCC21_012700 or PCC21_035580. KEGG R08549.
- 2 H(+) + 2-oxoglutarate + Enzyme N6-(lipoyl)lysine <=> CO(2) + [Dihydrolipoyllysine-residue succinyltransferase] S-succinyldihydrolipoyllysine in the intracellular. 2-oxoglutarate:[dihydrolipoyllysine-residue succinyltransferase]-lipoyllysine 2-oxidoreductase (decarboxylating, acceptor-succinylating) (EC 1.2.4.2), encoded by PCC21_012690 or PCC21_012700 or PCC21_035580. KEGG R01700.
- H(+) + formate <=> CO(2) + H2 in the intracellular. R09094, encoded by PCC21_013160 or PCC21_013170 or PCC21_013180 or PCC21_014090. KEGG R09094.
- NAD(+) + (2R,3S)-3-isopropylmalate(2-) <=> NADH(2-) + CO(2) + 4-methyl-2-oxopentanoate in the intracellular. RXN-13158.c (EC 1.1.1.85), encoded by PCC21_036030. KEGG R10052.
- 3 H(+) + 2 NADH(2-) + L-histidine zwitterion <=> L-histidinol(1+) + H2O + 2 NAD(+) in the intracellular. L-Histidinol:NAD+ oxidoreductase (EC 1.1.1.23), encoded by PCC21_017510. KEGG R01158.
- isocitrate(3-) <=> citrate in the intracellular. citrate hydroxymutase (EC 4.2.1.3), encoded by PCC21_024780 or PCC21_035470. KEGG R01324.
- (2S)-2-isopropylmalate(2-) <=> (2R,3S)-3-isopropylmalate(2-) in the intracellular. 3-isopropylmalate dehydratase (EC 4.2.1.33), encoded by PCC21_036040 or PCC21_036050. KEGG R10170.
- glycine + L-tyrosine zwitterion + L-aspartate(1-) + L-lysinium(1+) + L-threonine zwitterion + L-isoleucine zwitterion + L-leucine zwitterion + L-valine zwitterion + L-argininium(1+) + L-asparagine zwitterion + glutamate(1-) + L-glutamine zwitterion + L-proline + L-histidine zwitterion + L-alanine zwitterion + L-serine + L-cysteine zwitterion + L-methionine zwitterion + L-phenylalanine + L-tryptophan zwitterion + AMP + GMP(3-) + CMP + UMP(2-) + dAMP + dGMP(2-) + dCMP(2-) + dTMP + glycogen + ATP => ADP + phosphate + biomass in the biomass. BIOMASS_REACTION, no gene assigned.

Genes: PCC21_008180, PCC21_012650, PCC21_012660, PCC21_012670, PCC21_012680, PCC21_024500, PCC21_037470, PCC21_037480, PCC21_037490, PCC21_037500, PCC21_017610, PCC21_017620, PCC21_017630, PCC21_039000, PCC21_012640, PCC21_039040, PCC21_002550, PCC21_002560, PCC21_009900, PCC21_028670, PCC21_007900, PCC21_007980, PCC21_010880, PCC21_007280, PCC21_006500, PCC21_035990, PCC21_036000, PCC21_036220, PCC21_036230, PCC21_040110, PCC21_040120, PCC21_025100, PCC21_002180, PCC21_002160, PCC21_002200, PCC21_003560, PCC21_024780, PCC21_035470, PCC21_017360, PCC21_035580, PCC21_035590, PCC21_035600, PCC21_012690, PCC21_012700, PCC21_013160, PCC21_013170, PCC21_013180, PCC21_014090, PCC21_036030, PCC21_036040, PCC21_036050, PCC21_017510